One subsystem of m9-EX_glc__D_e:10.0-deletion_CraContext_Model (extrevaro/e-merlin), a genome-scale metabolic model of Escherichia coli str. K-12 substr. MG1655: 5 reactions and 9 genes.
The model file names no subsystems; reactions are grouped by the subsystem or pathway that their identifiers have in BiGG, VMH, KEGG or MetaCyc, so a group may be only a fragment of its pathway.

- Acetyl-CoA + ATP C10H12N5O13P3 + Bicarbonate -> ADP C10H12N5O10P2 + Malonyl CoA C24H33N7O19P3S + H+ + Phosphate in the cytosol. Acetyl-CoA carboxylase (EC 6.4.1.2), encoded by accA [b0185] and accD [b2316] and accB [b3255] and accC [b3256].
- Acyl carrier protein + Malonyl CoA C24H33N7O19P3S <-> CoA + Malonyl-[acyl-carrier protein] in the cytosol. Malonyl-CoA-ACP transacylase (EC 2.3.1.-, 2.3.1.0, 2.3.1.39), encoded by fabD [b1092] and acpP [b1094].
- Acetyl-ACP + Malonyl-[acyl-carrier protein] + H+ -> Acyl carrier protein + Acetoacetyl-ACP + CO2 in the cytosol. Beta-ketoacyl-ACP synthase (EC 2.3.1.-, 2.3.1.179, 2.3.1.180), encoded by fabF [b1095] or fabB [b2323].
- Acetyl-CoA + Malonyl-[acyl-carrier protein] + H+ -> Acetoacetyl-ACP + CO2 + CoA in the cytosol. Beta-ketoacyl-ACP synthase (2) (EC 2.3.1.180), encoded by fabH [b1091].
- Malonyl-[acyl-carrier protein] + H+ -> Acetyl-ACP + CO2 in the cytosol. Malonyl-ACP decarboxylase (EC 2.3.1, 4.1.1.87), encoded by fabB [b2323].

Subsystem: Membrane Lipid Metabolism